Pathway: Base excision repair - Rhodopseudomonas palustris HaA2
KEGG pathway rpb03410
Organism: Rhodopseudomonas palustris HaA2 (Prokaryotes > Bacteria > Alphaproteobacteria > Rhodopseudomonas)
Derived from the reference map by orthology, which does not show that the pathway is active here.
Class: Genetic Information Processing > Replication and repair

Genes:
- RPB_0439: endonuclease III / DNA-(apurinic or apyrimidinic site) lyase [K10773; EC 3.2.2.-, 4.2.99.18]
- RPB_1070: A/G-specific DNA-adenine glycosylase [K03575; EC 3.2.2.31]
- RPB_2889: DNA-3-methyladenine glycosylase [K03652; EC 3.2.2.21]
- RPB_0619: DNA-(apurinic or apyrimidinic site) lyase / Formamidopyrimidine-DNA glycosylase [K10563; EC 3.2.2.23, 4.2.99.18]
- RPB_0813: HhH-GPD [K01247; EC 3.2.2.21]
- RPB_1116: DNA-3-methyladenine glycosylase I [K01246; EC 3.2.2.20]
- RPB_1083: phage SPO1 DNA polymerase-related protein [K21929; EC 3.2.2.27]
- RPB_2605: Uracil-DNA glycosylase superfamily [K21929; EC 3.2.2.27]
- RPB_0379: exodeoxyribonuclease III [K01142; EC 3.1.11.2]
- RPB_2758: Exodeoxyribonuclease III [K01142; EC 3.1.11.2]
- RPB_2898: exodeoxyribonuclease III [K01142; EC 3.1.11.2]
- RPB_0848: DNA polymerase I [K02335; EC 2.7.7.7]
- RPB_2962: exonuclease RecJ [K07462; EC 3.1.-.-]
- RPB_2008: DNA ligase, NAD-dependent [K01972; EC 6.5.1.2]
